KBase model GCF_000016825.1, a genome-scale metabolic model of Limosilactobacillus reuteri subsp. reuteri JCM 1112 = DSM 20016: subsystems with one or two reactions
The model file names no subsystems; reactions are grouped by the subsystem or pathway that their identifiers have in BiGG, VMH, KEGG or MetaCyc, so a group may be only a fragment of its pathway.

- H2O + Isochorismate -> Pyruvate + 2,3-Dihydroxy-2,3-dihydrobenzoate in the cytosol. Isochorismate pyruvate-hydrolase (EC 3.3.2.1), encoded by LREU_RS07515.
Subsystem: Biosynthesis of siderophore group nonribosomal peptides

- S-Ribosylhomocysteine -> Homocysteine + 4-5-dihydroxy-2-3-pentanedione in the cytosol. S-ribosylhomocysteine lyase (EC 4.4.1.21), encoded by LREU_RS08305.
Subsystem: S-adenosyl-L-methionine cycle I

- H2O + PPi -> 2 Phosphate + H+ in the cytosol. diphosphate phosphohydrolase (EC 3.6.1.1), encoded by LREU_RS04195.
Subsystem: (aminomethyl)phosphonate degradation

- L-Serine + Homocysteine <-> H2O + Cystathionine in the cytosol. L-Serine hydro-lyase (adding homocysteine) (EC 4.2.1.22), encoded by LREU_RS08145.
Subsystem: Methionine Metabolism

- H2S2O3 + O-Acetyl-L-serine + trdrd -> Acetate + H+ + Sulfite + L-Cysteine + trdox in the cytosol. O3-acetyl-L-serine:thiosulfate 2-amino-2-carboxyethyltransferase (reducing, L-cysteine-forming) (EC 2.5.1.47, 2.5.1.49), encoded by LREU_RS09325.
Subsystem: Cysteine Metabolism

- ATP + Acetate <-> ADP + Acetylphosphate in the cytosol. ATP:acetate phosphotransferase (EC 2.7.2.1, 2.7.2.15), encoded by LREU_RS09035 and LREU_RS02910.
- Phosphate + Acetyl-CoA <-> CoA + Acetylphosphate in the cytosol. acetyl-CoA:phosphate acetyltransferase (EC 2.3.1.8), encoded by LREU_RS02075.
Subsystem: Taurine and hypotaurine metabolism

- H2O [cytosol] -> H2O [extracellular space]. H2Ot5, no gene assigned.
- L-Glutamate [extracellular space] + H+ [extracellular space] <-> L-Glutamate [cytosol] + H+ [cytosol]. GLUt2, encoded by LREU_RS09225.
Subsystem: Transport, Vacuolar

- H2O + Inositol 1-phosphate -> Phosphate + L-Inositol in the cytosol. 1D-myo-Inositol 1-phosphate phosphohydrolase (EC 3.1.3.25), encoded by LREU_RS03435.
- H2O + Inositol 4-phosphate -> Phosphate + L-Inositol in the cytosol. 1D-myo-Inositol 4-phosphate phosphohydrolase (EC 3.1.3.25), encoded by LREU_RS03435.
Subsystem: Inositol phosphate metabolism

- S-Dihydroorotate + Menaquinone 8 -> Orotate + Menaquinol 8 in the cytosol. dihydroorotic acid (menaquinone-8) (EC 1.3.3.1), encoded by LREU_RS00630.
Subsystem: Purine and Pyrimidine Biosynthesis

- NAD + (S)-3-Hydroxybutyryl-CoA <-> NADH + H+ + Acetoacetyl-CoA in the cytosol. (S)-3-Hydroxybutanoyl-CoA:NAD+ oxidoreductase (EC 1.1.1.211, 1.1.1.35), encoded by LREU_RS00525.
- 2 Acetyl-CoA <-> CoA + Acetoacetyl-CoA in the cytosol. Acetyl-CoA:acetyl-CoA C-acetyltransferase (EC 2.3.1.9), encoded by LREU_RS00270 or LREU_RS00270.
Subsystem: Fatty Acid Degradation

- Glycerol [cytosol] <-> Glycerol [extracellular space]. glycerol transport in/out via diffusion reversible, encoded by LREU_RS09130.
Subsystem: glycerol degradation I

- Isopentenyldiphosphate + all-trans-Hexaprenyl diphosphate -> PPi + H+ + all-trans-Heptaprenyl diphosphate in the cytosol. trans-hexaprenyltranstransferase (EC 2.5.1.-, 2.5.1.30), encoded by LREU_RS05695.
Subsystem: Teichoic acid biosynthesis

- Glycerol-3-phosphate + strcoa -> CoA + 1-octadecanoyl-sn-glycerol 3-phosphate in the cytosol. acyl-CoA:sn-glycerol-3-phosphate 1-O-acyltransferase (EC 2.3.1.15), encoded by LREU_RS06095 and LREU_RS04175.
Subsystem: superpathway of phospholipid biosynthesis I (bacteria)

- Sedoheptulose 1,7-bisphosphate <-> Glycerone-phosphate + D-Erythrose4-phosphate in the cytosol. Sedoheptulose 1,7-bisphosphate D-glyceraldehyde-3-phosphate-lyase (EC 4.1.2.-, 4.1.2.13), encoded by LREU_RS01220.
- Phosphate + D-fructose-6-phosphate -> H2O + Acetylphosphate + D-Erythrose4-phosphate in the cytosol. D-fructose-6-phosphate D-erythrose-4-phosphate-lyase (adding phosphate; acetyl-phosphate-forming) (EC 4.1.2.22), encoded by LREU_RS08800.
Subsystem: Carbon fixation in photosynthetic organisms

- ATP + NH3 + Undecaprenyl-diphospho-N-acetylmuramoyl-(N-acetylglucosamine)-L-alanyl-D-glutamyl-L-lysyl-D-alanyl-D-alanine -> ADP + Phosphate + H+ + Undecaprenyl-diphospho-N-acetylmuramoyl-(N-acetylglucosamine)-L-alanyl-D-glutaminyl-L-lysyl-D-alanyl-D-alanine in the cytosol. Undecaprenyl-diphospho-N-acetylmuramoyl-(N-acetylglucosamine)- (EC 6.3.1.2), encoded by LREU_RS06305.
Subsystem: Peptidoglycan Metabolism

- H2O + Acetyl-CoA + Acetoacetyl-CoA -> CoA + H+ + HMG-CoA in the cytosol. acetyl-CoA:acetoacetyl-CoA C-acetyltransferase (thioester-hydrolysing, carboxymethyl-forming) (EC 2.3.3.10, 4.1.3.5), encoded by LREU_RS03640.
- Succinate + Acetoacetyl-CoA -> Succinyl-CoA + Acetoacetate in the cytosol. succinyl-CoA:acetoacetate CoA-transferase (EC 2.8.3.5), no gene assigned.
Subsystem: Synthesis and degradation of ketone bodies

- D-Glucose [extracellular space] + H+ [extracellular space] <-> D-Glucose [cytosol] + H+ [cytosol]. D-glucose transport in via proton symport, encoded by LREU_RS02115.
Subsystem: 1,3-propanediol biosynthesis (engineered)

- NAD + BDOH <-> NADH + H+ + ACTN in the cytosol. (R,R)-Butane-2,3-diol:NAD+ oxidoreductase (EC 1.1.1.4), encoded by LREU_RS07605.
- NAD + ACTN <-> NADH + H+ + DTYL in the cytosol. Acetoin:NAD+ oxidoreductase (EC 1.1.1.-, 1.1.1.304, 1.1.1.5), encoded by LREU_RS07605.
Subsystem: Butanoate metabolism

- ATP + Lipoate <-> PPi + Lipoyl-AMP in the cytosol. ATP:lipoate adenylyltransferase (EC 2.7.7.63), encoded by LREU_RS08755.
Subsystem: Lipoic acid metabolism

- H2O + GTP -> Formate + H+ + 7,8-Dihydroneopterin 3'-triphosphate in the cytosol. GTP 7,8-8,9-dihydrolase (EC 3.5.4.16), encoded by LREU_RS06690.
- 1-4-Dihydroxy-2-naphthoate + Farnesylfarnesylgeraniol -> CO2 + PPi + 2-Demethylmenaquinol 8 in the cytosol. 1,4-dihydroxy-2-naphthoate octaprenyltransferase (EC 2.5.1.74), no gene assigned.
Subsystem: superpathway of chorismate metabolism

- 2-Oxo-6-aminocaproate -> H2O + H+ + delta1-Piperideine-2-carboxylate in the cytosol. 6-Amino-2-oxohexanoate cyclation, no gene assigned.
Subsystem: Lysine degradation

- D-fructose-1,6-bisphosphate <-> Glycerone-phosphate + Glyceraldehyde3-phosphate in the cytosol. D-fructose-1,6-bisphosphate D-glyceraldehyde-3-phosphate-lyase (glycerone-phosphate-forming) (EC 4.1.2.13), encoded by LREU_RS01220.
Subsystem: Methane metabolism

- Fumarate + Menaquinol 8 <-> Succinate + Menaquinone 8 in the cytosol. fumarate reductase (EC 1.3.99.1), encoded by LREU_RS01005 and LREU_RS08040.
- Fumarate + 2-Demethylmenaquinol 8 <-> Succinate + 2-Demethylmenaquinone 8 in the cytosol. fumarate reductase (EC 1.3.99.1), encoded by LREU_RS01005 and LREU_RS08040.
Subsystem: Citric Acid Cycle

- Isopentenyldiphosphate + Farnesyldiphosphate -> PPi + H+ + trans,trans,cis-Geranylgeranyl diphosphate in the cytosol. Farnesyl diphosphate:Isopentenyl diphosphate farnesyl cistransferase (EC 2.5.1.-), encoded by LREU_RS03710.
Subsystem: rubber biosynthesis

- NAD + 6-Phospho-D-gluconate <-> NADH + CO2 + D-Ribulose5-phosphate in the cytosol. rxn11040 (EC 1.1.1.343, 1.1.1.44), encoded by LREU_RS09200.
Subsystem: heterolactic fermentation

- ADP [cytosol] + Phosphate [cytosol] + 4 H+ [extracellular space] <-> H2O [cytosol] + ATP [cytosol] + 3 H+ [cytosol]. F(1)-ATPase (EC 3.6.3.14, 7.1.2.2), encoded by LREU_RS02445 and LREU_RS02440 and LREU_RS02435 and LREU_RS02450 and LREU_RS02455.
Subsystem: ATP biosynthesis

- S-Adenosyl-L-methionine + UroporphyrinogenIII <-> S-Adenosyl-homocysteine + H+ + Precorrin 1 in the cytosol. S-adenosyl-L-methionine:uroporphyrinogen-III C-methyltransferase (EC 2.1.1.107), encoded by LREU_RS08930.
- S-Adenosyl-L-methionine + Precorrin 1 <-> S-Adenosyl-homocysteine + Precorrin 2 in the cytosol. S-adenosyl-L-methionine:precorrin-1 C-methyltransferase (EC 2.1.1.107), encoded by LREU_RS08930.
Subsystem: adenosylcobalamin biosynthesis II (aerobic)

- L-Alanine <-> D-Alanine in the cytosol. alanine racemase (EC 5.1.1.1), encoded by LREU_RS01305.
- ATP + 2 D-Alanine -> ADP + Phosphate + H+ + Ala-Ala in the cytosol. D-AlanineD-Alanine ligase (ADP-forming) (EC 6.3.2.4), no gene assigned.
Subsystem: D-Alanine metabolism

- L-Malate <-> H2O + Fumarate in the cytosol. (S)-malate hydro-lyase (fumarate-forming) (EC 4.2.1.2), encoded by LREU_RS08045.
Subsystem: Citrate cycle (TCA cycle)

- D-Lactate + Ubiquinone-8 -> Pyruvate + Ubiquinol-8 in the cytosol. D-lactate dehydrogenase (EC 1.1.-.-, 1.1.2.4, 1.1.5.-), encoded by LREU_RS08830 and LREU_RS03675 and LREU_RS00220 and LREU_RS08525.
Subsystem: superpathway of methylglyoxal degradation

- L-Lysine [extracellular space] + H+ [extracellular space] <-> L-Lysine [cytosol] + H+ [cytosol]. L-lysine reversible transport via proton symport, encoded by LREU_RS07885.
- Ca2+ [extracellular space] + H+ [cytosol] -> Ca2+ [cytosol] + H+ [extracellular space]. calcium transport in/out via proton antiporter (EC 2.A.19.-.-), no gene assigned.
Subsystem: Transport, extracellular

- NADH + H+ + Ubiquinone-8 -> NAD + Ubiquinol-8 in the cytosol. dihydronicotinamide adenine dinucleotide-coenzyme Q reductase (EC 1.6.5.2, 1.6.5.3, 1.6.5.9), encoded by LREU_RS02655.
- Succinate + Ubiquinone-8 <-> Fumarate + Ubiquinol-8 in the cytosol. fumarate reductase complex (i.e. FRD, involved in anaerobic respiration, repressed in aerobic respiration) (EC 1.3.5.1, 1.3.99.1), encoded by LREU_RS01005 and LREU_RS08040.
Subsystem: aerobic respiration I (cytochrome c)

- Isopentenyldiphosphate + Geranylgeranyl diphosphate -> PPi + H+ + pendp in the cytosol. geranylgeranyl-diphosphate:isopentenyl-diphosphate transtransferase (EC 2.5.1.81), encoded by LREU_RS05695.
Subsystem: ophiobolin F biosynthesis

- Isopentenyldiphosphate + pendp -> PPi + H+ + all-trans-Hexaprenyl diphosphate in the cytosol. PPTT (EC 2.5.1.-, 2.5.1.33), encoded by LREU_RS05695.
Subsystem: Quinone Biosynthesis

- NADP + 1,2-Propanediol <-> NADPH + H+ + Lactaldehyde in the cytosol. Propane-1,2-diol:NAD+ 1-oxidoreductase (EC 1.1.1.21), encoded by LREU_RS09040.
Subsystem: 1,2-propanediol biosynthesis from lactate (engineered)

- Homocysteine + S-Methyl-L-methionine <-> 2 L-Methionine + H+ in the cytosol. S-methylmethionine homocysteine transmethylase (EC 2.1.1.10), encoded by LREU_RS05485.
Subsystem: L-methionine salvage from L-homocysteine

- NAD + 3-Hydroxyisobutyrate <-> NADH + H+ + 3-Oxo-2-methylpropanoate in the cytosol. 3-Hydroxy-2-methylpropanoate:NAD+ oxidoreductase (EC 1.1.1.31), encoded by LREU_RS00525.
- NADH + H+ + Dimethylacryloyl-CoA -> NAD + Isovaleryl-CoA in the cytosol. acyl-CoA dehydrogenase (isovaleryl-CoA) (EC 1.3.99.10), no gene assigned.
Subsystem: Valine, leucine, and isoleucine metabolism

- Fumarate + FADH2 -> FAD + Succinate + H+ in the cytosol. Succinate:(acceptor) oxidoreductase (EC 1.3.99.1), encoded by LREU_RS01005 and LREU_RS08040.
Subsystem: Carbon fixation pathways in prokaryotes

- UDP-glucose + glucosyl-galactosyl-glucosyl-inner core oligosaccharide lipid A <-> UDP + glucosyl-glucosyl-galactosyl-glucosyl-inner core oligosaccharide lipid A in the cytosol. glucosyltransferase III (LPS core synthesis), encoded by LREU_RS04920.
Subsystem: Lipopolysaccharide Biosynthesis / Recycling

- H+ [extracellular space] + K+ [cytosol] <-> H+ [cytosol] + K+ [extracellular space]. potassium transport out via proton antiport (EC 2.A.37.-.-), encoded by LREU_RS08170 or LREU_RS08165.
Subsystem: Channel-type facilitator

- H2O + Acrylamide -> NH3 + Acrylate in the cytosol. AMID5 (EC 3.5.1.4), encoded by LREU_RS01815.
Subsystem: Styrene degradation

- AMP + Triphosphate <-> ADP + PPi in the cytosol. adenylate kinase (Inorganic triphosphate), encoded by LREU_RS07670.
Subsystem: Nucleotide Metabolism

- S-Dihydroorotate + Ubiquinone-8 -> Orotate + Ubiquinol-8 in the cytosol. (S)-dihydroorotate:quinone oxidoreductase (EC 1.3.3.1, 1.3.5.2), encoded by LREU_RS00630.
Subsystem: superpathway of histidine, purine, and pyrimidine biosynthesis

- K+ [extracellular space] <-> K+ [cytosol]. Potassium uptake (EC 1.A.1.-.-), encoded by LREU_RS02840.
Subsystem: Transport, Outer Membrane Porin

- H2O + Indole-3-acetamide -> NH3 + Indoleacetate in the cytosol. Indole-3-acetamide amidohydrolase (EC 3.5.1.4), encoded by LREU_RS01815.
Subsystem: Tryptophan metabolism

- NADP + D-glucose-6-phosphate <-> NADPH + H+ + 6-phospho-D-glucono-1-5-lactone in the cytosol. D-glucose-6-phosphate:NADP+ 1-oxidoreductase (EC 1.1.1.363, 1.1.1.49), encoded by LREU_RS09195.
Subsystem: pentose phosphate pathway (oxidative branch) I

- Phosphoenolpyruvate [cytosol] + CELB [extracellular space] <-> Pyruvate [cytosol] + cellobiose 6-phoshate [cytosol]. cellobiose transport via PEP:Pyr PTS, encoded by LREU_RS01200.
Subsystem: Transport, periplasmatic

- NAD + CoA + Propanal <-> NADH + H+ + Propionyl-CoA in the cytosol. propanal:NAD+ oxidoreductase (CoA-acylating) (EC 1.2.1.-, 1.2.1.87), encoded by LREU_RS09045.
Subsystem: Xylene degradation

- H2O + NAD + Glycolaldehyde -> NADH + 2 H+ + Glycolate in the cytosol. glycolaldehyde:NAD+ oxidoreductase (EC 1.2.1.21), no gene assigned.
- O2 + Glycolate -> H2O2 + Glyoxalate in the cytosol. Glycolate:oxygen 2-oxidoreductase (EC 1.1.3.15), no gene assigned.
Subsystem: Glyoxylate and dicarboxylate metabolism

- 16 NADPH + 15 H+ + Acetoacetyl-ACP + 7 Malonyl-acyl-carrierprotein- -> 8 H2O + 16 NADP + 7 CO2 + 7 ACP + Octadecanoyl-ACP in the cytosol. Fatty acid biosynthesis (n-C18:0), no gene assigned.
- 15 NADPH + Acetyl-CoA + 22 H+ + 8 Malonyl-CoA -> 7 H2O + 15 NADP + 9 CoA + 8 CO2 + octadecenoate in the cytosol. b-ketoacyl synthetase (n-C18:1), no gene assigned.
Subsystem: Fatty acid synthesis

- NADH + CO2 + Succinyl-CoA -> NAD + CoA + 2-Oxoglutarate in the cytosol. 2-Oxoglutarate dehydrogenase complex (EC 1.2.1.M9, 1.2.4.2, 1.8.1.4), no gene assigned.
Subsystem: superpathway of cytosolic glycolysis (plants), pyruvate dehydrogenase and TCA cycle

- NADH + CO2 + 2-Methylbutyryl-CoA -> NAD + CoA + 3MOP in the cytosol. (S)-3-methyl-2-oxopentanoate:NAD+ 2-oxidoreductase (CoA-methylbutanoylating) (EC 1.2.1.-, 1.2.1.25), no gene assigned.
Subsystem: L-isoleucine degradation I

- 4-Oxobutanoate + Isochorismate -> Pyruvate + SHCHC in the cytosol. 2-succinyl-6-hydroxy-2,4-cyclohexadiene-1-carboxylate synthase, no gene assigned.
Subsystem: Cofactor Metabolism

- NADH + CO2 + Isovaleryl-CoA -> NAD + CoA + 4MOP in the cytosol. 4-methyl-2-oxopentanoate:NAD+ oxidoreductase (CoA-mehtylpropanoylating) (EC 1.2.1.25), no gene assigned.
Subsystem: L-leucine degradation I

- UDP-N-acetyl-D-mannosamine + Undecaprenyl diphospho N-acetyl-glucosamine -> UDP + N-Acetyl-beta-D-mannosaminyl-1,4-N-acetyl-D- glucosaminyldiphosphoundecaprenol in the cytosol. UDP-N-acetyl-D-mannosamine:N-acetyl-beta-D-glucosaminyldiphosphoundecaprenol beta-1,4-N-acetylmannosaminyltransferase (EC 2.4.1.187), no gene assigned.
Subsystem: poly(ribitol phosphate) wall teichoic acid biosynthesis I (B. subtilis)

- Pyruvate + L-Aspartate4-semialdehyde -> 2 H2O + H+ + Dihydrodipicolinate in the cytosol. L-Aspartate-4-semialdehyde hydro-lyase (adding pyruvate and cyclizing) (EC 4.2.1.52), no gene assigned.
Subsystem: L-lysine biosynthesis I

- NADH + CO2 + Propionyl-CoA -> NAD + CoA + 2-Oxobutyrate in the cytosol. 2-Oxobutanoate dehydrogenase, cytosolic (EC 1.2.1.M8), no gene assigned.
Subsystem: 2-oxobutanoate degradation I

- UDP-N-acetylglucosamine + Undecaprenylphosphate -> UMP + Undecaprenyl diphospho N-acetyl-glucosamine in the cytosol. UDP-N-acetyl-D-glucosamine:undecaprenyl-phosphate N-acetyl-D-glucosamine phosphotransferase (EC 2.7.8.33), no gene assigned.
Subsystem: enterobacterial common antigen biosynthesis

- H2O + NADP + p-Hydroxybenzaldehyde -> NADPH + 2 H+ + 4-Hydroxybenzoate in the cytosol. 4-Hydroxybenzaldehyde:NADP+ oxidoreductase (EC 1.2.1.7), no gene assigned.
Subsystem: Toluene degradation

- NADH + NH3 + H+ + 3MOP -> H2O + NAD + L-Isoleucine in the cytosol. L-Isoleucine:NAD+ oxidoreductase(deaminating) (EC 1.4.1.9), no gene assigned.
Subsystem: Valine, leucine and isoleucine biosynthesis